Pentose and glucuronate interconversions - Marivivens sp. LCG002
KEGG pathway malc00040
Organism: Marivivens sp. LCG002 (Prokaryotes > Bacteria > Alphaproteobacteria > Marivivens)
Genes are placed on KEGG's reference pathway by orthology. The organism may not use every step.
Class: Metabolism > Carbohydrate metabolism

Glucuronate degradation, glucuronate => pyruvate + glyceraldehyde-3P (module M00061, complete in this genome)
Step 1: D-Glucuronate <=> D-Fructuronate (R01482, EC 5.3.1.12). Catalysed by glucuronate isomerase: uxaC (QQG91_01875).
Step 2: D-Fructuronate <=> D-Mannonate. D-Mannonate + NAD+ <=> D-Fructuronate + NADH + H+ (R02454, EC 1.1.1.57). Catalysed by fructuronate reductase: QQG91_15450.
Step 3: D-Mannonate <=> 2-Dehydro-3-deoxy-D-gluconate. D-Mannonate <=> 2-Dehydro-3-deoxy-D-gluconate + H2O (R05606, EC 4.2.1.8). Catalysed by mannonate dehydratase: uxuA (QQG91_02070).
Step 4: 2-Dehydro-3-deoxy-D-gluconate <=> 2-Dehydro-3-deoxy-6-phospho-D-gluconate. ATP + 2-Dehydro-3-deoxy-D-gluconate <=> ADP + 2-Dehydro-3-deoxy-6-phospho-D-gluconate (R01541, EC 2.7.1.45). Catalysed by 2-dehydro-3-deoxygluconokinase: QQG91_15430.
Step 5: 2-Dehydro-3-deoxy-6-phospho-D-gluconate <=> Pyruvate + D-Glyceraldehyde 3-phosphate. 2-Dehydro-3-deoxy-6-phospho-D-gluconate <=> D-Glyceraldehyde 3-phosphate + Pyruvate (R05605, EC 4.1.2.14). Catalysed by 2-dehydro-3-deoxyphosphogluconate aldolase / (4S)-4-hydroxy-2-oxoglutarate aldolase: eda (QQG91_07290).

Further reactions
* UDP-glucose <=> UDP-glucuronate. UDP-glucose + H2O + 2 NAD+ <=> UDP-glucuronate + 2 NADH + 2 H+ (R00286, EC 1.1.1.22). Catalysed by UDPglucose 6-dehydrogenase: QQG91_03055.
* Xylitol <=> D-Xylulose. Xylitol + NAD+ <=> D-Xylulose + NADH + H+ (R01896, EC 1.1.1.9). Catalysed by D-xylulose reductase: QQG91_07960.
* D-Xylulose <=> D-Xylulose 5-phosphate. ATP + D-Xylulose <=> ADP + D-Xylulose 5-phosphate (R01639, EC 2.7.1.17). Catalysed by xylulokinase: xylB (QQG91_00880).
* Pectin => Pectate. Pectin + n H2O <=> n Methanol + Pectate (R02362, EC 3.1.1.11). Catalysed by pectinesterase: QQG91_01885.
* D-Glucose 1-phosphate => UDP-glucose. UTP + D-Glucose 1-phosphate <=> Diphosphate + UDP-glucose (R00289, EC 2.7.7.9). Catalysed by UTP--glucose-1-phosphate uridylyltransferase: galU (QQG91_13915).
* D-Galacturonate <=> D-Tagaturonate (R01983, EC 5.3.1.12). Catalysed by glucuronate isomerase: uxaC.
* D-Xylonate <=> 2-Dehydro-3-deoxy-D-xylonate. D-Xylonate <=> 2-Dehydro-3-deoxy-D-xylonate + H2O (R02429, EC 4.2.1.82). Catalysed by xylonate dehydratase: QQG91_12090.
* 2,5-Dioxopentanoate => 2-Oxoglutarate. 2,5-Dioxopentanoate + NADP+ + H2O <=> 2-Oxoglutarate + NADPH + H+ (R00264, EC 1.2.1.26). Catalysed by 2,5-dioxopentanoate dehydrogenase: QQG91_03575.
* D-Xylose <=> D-Xylulose (R01432, EC 5.3.1.5). Catalysed by xylose isomerase: xylA (QQG91_00885).
* 5-Dehydro-4-deoxy-D-glucuronate <=> (4S)-4,6-Dihydroxy-2,5-dioxohexanoate (R04383, EC 5.3.1.17). Catalysed by 4-deoxy-L-threo-5-hexosulose-uronate ketol-isomerase: kduI (QQG91_15440).
* 2-Dehydro-3-deoxy-D-gluconate <=> (4S)-4,6-Dihydroxy-2,5-dioxohexanoate. 2-Dehydro-3-deoxy-D-gluconate + NAD+ <=> (4S)-4,6-Dihydroxy-2,5-dioxohexanoate + NADH + H+ (R01542, EC 1.1.1.127). Catalysed by 2-dehydro-3-deoxy-D-gluconate 5-dehydrogenase: kduD (QQG91_15445).
* D-Ribulose 5-phosphate <=> D-Xylulose 5-phosphate (R01529, EC 5.1.3.1). Catalysed by ribulose-phosphate 3-epimerase: rpe (QQG91_01540).

Modules complete in this genome
* Glucuronate degradation, glucuronate => pyruvate + glyceraldehyde-3P (M00061)
